Cardiolipin Biosynthesis CL(18:0/22:5(4Z,7Z,10Z,13Z,16Z)/20:4(5Z,8Z,11Z,14Z)/22:5(4Z,7Z,10Z,13Z,16Z)) (SMP0028306, PW029183)

Organism: Homo sapiens
Category: Metabolic

Description
Cardiolipin (CL) is an important component of the inner mitochondrial membrane where it constitutes about 20% of the total lipid composition. It is essential for the optimal function of numerous enzymes that are involved in mitochondrial energy metabolism. (Wikipedia) Cardiolipin biosynthesis occurs mainly in the mitochondria, but there also exists an alternative synthesis route for CDP-diacylglycerol that takes place in the endoplasmic reticulum. This second route may supplement this pathway. All membrane-localized enzymes are coloured dark green in the image. First, dihydroxyacetone phosphate (or glycerone phosphate) from glycolysis is used by the cytosolic enzyme glycerol-3-phosphate dehydrogenase [NAD(+)] to synthesize sn-glycerol 3-phosphate. Second, the mitochondrial outer membrane enzyme glycerol-3-phosphate acyltransferase esterifies an acyl-group to the sn-1 position of sn-glycerol 3-phosphate to form 1-acyl-sn-glycerol 3-phosphate (lysophosphatidic acid or LPA). Third, the enzyme 1-acyl-sn-glycerol-3-phosphate acyltransferase converts LPA into phosphatidic acid (PA or 1,2-diacyl-sn-glycerol 3-phosphate) by esterifying an acyl-group to the sn-2 position of the glycerol backbone. PA is then transferred to the inner mitochondrial membrane to continue cardiolipin synthesis. Fourth, magnesium-dependent phosphatidate cytidylyltransferase catalyzes the conversion of PA into CDP-diacylglycerol. Fifth, CDP-diacylglycerol--glycerol-3-phosphate 3-phosphatidyltransferase synthesizes phosphatidylglycerophosphate (PGP). Sixth, phosphatidylglycerophosphatase and protein-tyrosine phosphatase dephosphorylates PGP to form phosphatidylglycerol (PG). Last, cardiolipin synthase catalyzes the synthesis of cardiolipin by transferring a phosphatidyl group from a second CDP-diacylglycerol to PG. It requires a divalent metal cation cofactor.

Steps
1. NADH + Dihydroxyacetone phosphate + Hydrogen Ion => NAD + Glycerol 3-phosphate; catalysed by Glycerol-3-phosphate dehydrogenase [NAD(+)], cytoplasmic (GPD1)
2. Stearoyl-CoA + Glycerol 3-phosphate => Coenzyme A + LPA(18:0/0:0); catalysed by Glycerol-3-phosphate acyltransferase 1, mitochondrial (GPAM)
3. Osbondoyl-CoA + LPA(18:0/0:0) => Coenzyme A + PA(18:0/22:5(4Z,7Z,10Z,13Z,16Z)); catalysed by 1-acyl-sn-glycerol-3-phosphate acyltransferase epsilon (AGPAT5)
4. Cytidine triphosphate + PA(18:0/22:5(4Z,7Z,10Z,13Z,16Z)) => CDP-DG(18:0/22:5(4Z,7Z,10Z,13Z,16Z)) + Pyrophosphate; catalysed by Phosphatidate cytidylyltransferase 2 (CDS2); EC 2.7.7.41
5. CDP-DG(18:0/22:5(4Z,7Z,10Z,13Z,16Z)) + Glycerol 3-phosphate => Cytidine monophosphate + PGP(18:0/22:5(4Z,7Z,10Z,13Z,16Z)); catalysed by CDP-diacylglycerol--glycerol-3-phosphate 3-phosphatidyltransferase, mitochondrial (PGS1); EC 2.7.8.5
6. Water + PGP(18:0/22:5(4Z,7Z,10Z,13Z,16Z)) => PG(18:0/22:5(4Z,7Z,10Z,13Z,16Z)) + Phosphate; catalysed by Phosphatidylglycerophosphatase and protein-tyrosine phosphatase 1 (PTPMT1)
7. PG(18:0/22:5(4Z,7Z,10Z,13Z,16Z)) + CDP-DG(20:4(5Z,8Z,11Z,14Z)/22:5(4Z,7Z,10Z,13Z,16Z)) => Cytidine monophosphate + CL(18:0/22:5(4Z,7Z,10Z,13Z,16Z)/20:4(5Z,8Z,11Z,14Z)/22:5(4Z,7Z,10Z,13Z,16Z)); catalysed by Cardiolipin synthase (CRLS1)

Linked pathways
Glycolysis via Dihydroxyacetone phosphate

Proteins
Phosphatidate cytidylyltransferase 2 (CDS2, O95674); Cardiolipin synthase (CRLS1, Q9UJA2); CDP-diacylglycerol--glycerol-3-phosphate 3-phosphatidyltransferase, mitochondrial (PGS1, Q32NB8); Glycerol-3-phosphate acyltransferase 1, mitochondrial (GPAM, Q9HCL2); Glycerol-3-phosphate dehydrogenase [NAD(+)], cytoplasmic (GPD1, P21695); Phosphatidylglycerophosphatase and protein-tyrosine phosphatase 1 (PTPMT1, Q8WUK0); 1-acyl-sn-glycerol-3-phosphate acyltransferase epsilon (AGPAT5, Q9NUQ2)

Metabolites
CDP-DG(18:0/22:5(4Z,7Z,10Z,13Z,16Z)); CDP-DG(20:4(5Z,8Z,11Z,14Z)/22:5(4Z,7Z,10Z,13Z,16Z)); CL(18:0/22:5(4Z,7Z,10Z,13Z,16Z)/20:4(5Z,8Z,11Z,14Z)/22:5(4Z,7Z,10Z,13Z,16Z)); Coenzyme A; Cytidine monophosphate; Cytidine triphosphate; Dihydroxyacetone phosphate; Glycerol 3-phosphate; Hydrogen Ion; LPA(18:0/0:0); NAD; NADH; Osbondoyl-CoA; PA(18:0/22:5(4Z,7Z,10Z,13Z,16Z)); PG(18:0/22:5(4Z,7Z,10Z,13Z,16Z)); PGP(18:0/22:5(4Z,7Z,10Z,13Z,16Z)); Phosphate; Pyrophosphate; Stearoyl-CoA; Water

References
PMID 16678169, PMID 21173190, PMID 22409430, PMID 18238778, PMID 16460752, PMID 24549054, PMID 7772607, PMID 14702039, PMID 17974005